protein (wtscott31/megasphaera-mjr8396c-gem): pyrimidine deoxyribonucleotide phosphorylation
Organism: Bifidobacterium adolescentis
8 reactions and 3 genes.

1. ATP:5-hydroxymethyldeoxycytidylate phosphotransferase (rxn00108_c0), EC 2.7.4.12, 2.7.4.13, 2.7.4.9
   ADP + 2'-Deoxy-5-hydroxymethylcytidine-5'-diphosphate <=> H+ + ATP + 5-Hydroxymethyldeoxycytidylate  (cytosol)
   Genes: WP_003807542.1
   KEGG R00140; MetaNetX MNXR106406

2. ATP:UMP phosphotransferase (rxn00119_c0), EC 2.7.4.22, 2.7.4.14
   H+ + ATP + UMP <=> ADP + UDP  (cytosol)
   Genes: WP_003809324.1
   KEGG R00158; MetaNetX MNXR105118

3. ATP:CMP phosphotransferase (rxn00364_c0), EC 2.7.4.22, 2.7.4.14
   H+ + ATP + CMP => ADP + CDP  (cytosol)
   Genes: WP_003809324.1
   KEGG R00512; MetaNetX MNXR97047

4. ATP:dCMP phosphotransferase (rxn01219_c0), EC 2.7.4.22, 2.7.4.14
   H+ + ATP + dCMP <=> ADP + dCDP  (cytosol)
   Genes: WP_003809324.1
   KEGG R01665; MetaNetX MNXR97053

5. ATP:(d)GMP phosphotransferase (rxn01509_c0), EC 2.7.4.12, 2.7.4.13, 2.7.4.9
   H+ + ATP + dGMP <=> ADP + dGDP  (cytosol)
   Genes: WP_003807542.1 or WP_003808618.1
   KEGG R02090; MetaNetX MNXR97320

6. ATP:dTMP phosphotransferase (rxn01513_c0), EC 2.7.4.12, 2.7.4.13, 2.7.4.9
   H+ + ATP + dTMP <=> ADP + dTDP  (cytosol)
   Genes: WP_003807542.1
   KEGG R02094; MetaNetX MNXR97804

7. ATP:dUMP phosphotransferase (rxn01517_c0), EC 2.7.4.12, 2.7.4.13, 2.7.4.9
   H+ + ATP + dUMP <=> ADP + dUDP  (cytosol)
   Genes: WP_003807542.1
   KEGG R02098; MetaNetX MNXR105160

8. ATP:deoxynucleoside-phosphate phosphotransferase (rxn06630_c0), EC 2.7.4.12, 2.7.4.13, 2.7.4.9
   ATP + Deoxynucleoside phosphate <=> ADP + Deoxynucleoside diphosphate  (cytosol)
   Genes: WP_003807542.1